PR_SR_Cellulose (itsamit/BovineGut): Glyoxylate and dicarboxylate metabolism
Organism: an organism or community that the file does not name
15 reactions and 16 genes.
The model file names no subsystems; reactions are grouped by the subsystem or pathway that their identifiers have in BiGG, VMH, KEGG or MetaCyc, so a group may be only a fragment of its pathway.

reaction | equation | compartment | EC | gene rule | PMID
rxn01280_c0sr: Glycerate NAD plus oxidoreductase | NAD + Glycerate ⇌ Tartronate semialdehyde + NADH + H+ | c0sr | 1.1.1.60 | fig|6666666.1104745.peg.2693 or fig|6666666.1104745.peg.2693 | -
rxn01281_c0sr: Glycerate NADP plus oxidoreductase | NADP + Glycerate ⇌ NADPH + H+ + Tartronate semialdehyde | c0sr | 1.1.1.60 | fig|6666666.1104745.peg.2693 or fig|6666666.1104745.peg.2693 | -
rxn00245_c0sr: R tartrate hydro lyase oxaloacetate forming | Tartrate → H2O + Oxaloacetate | c0sr | 4.2.1.32 | fig|6666666.1104745.peg.1579 or fig|6666666.1104745.peg.1580 | -
rxn03440_c0sr: rxn03440 | L-erythro-3-Methylmalyl-CoA ⇌ Mesaconyl-CoA + H2O | c0sr | 4.2.1.148 | fig|6666666.1104745.peg.365 | -
rxn01135_c0sr: Oxalate:CoA ligase (AMP-forming) | Oxalate + ATP + CoA ⇌ Oxalyl-CoA + PPi + AMP | c0sr | 6.2.1.8 | fig|6666666.1104745.peg.1714 | -
rxn00908_c0sr: glycine synthase | NAD + Glycine + Tetrahydrofolate ⇌ NADH + CO2 + NH3 + 5-10-Methylenetetrahydrofolate | c0sr | 1.4.4.2, 1.8.1.4, 2.1.2.10 | fig|6666666.1104745.peg.1619 | -
rxn00328_c0sr: 4 hydroxy 2 oxoglutarate glyoxylate lyase pyruvate forming | 4-Hydroxy-2-oxoglutarate ⇌ Glyoxalate + Pyruvate | c0sr | 4.1.3.16, 4.1.3.42 | ((fig|6666666.1104745.peg.2252) and (fig|6666666.1104745.peg.2252)) or fig|6666666.1104745.peg.2252 | -
rxn00980_c0sr: 2-Phosphoglycolate phosphohydrolase | 2-Phosphoglycolate + H2O → Glycolate + Phosphate | c0sr | 3.1.3.18 | fig|6666666.1104745.peg.2417 | -
rxn01014_c0sr: hydroxypyruvate carboxy lyase glycolaldehyde forming | Hydroxypyruvate + H+ ⇌ CO2 + Glycolaldehyde | c0sr | 4.1.1.40 | fig|6666666.1104745.peg.433 or fig|6666666.1104745.peg.1158 | -
rxn01135_c0pr: Oxalate:CoA ligase (AMP-forming) | Oxalate + ATP + CoA ⇌ Oxalyl-CoA + PPi + AMP | c0pr | 6.2.1.8 | fig|6666666.670881.peg.1141 | -
rxn00328_c0pr: 4 hydroxy 2 oxoglutarate glyoxylate lyase pyruvate forming | 4-Hydroxy-2-oxoglutarate ⇌ Glyoxalate + Pyruvate | c0pr | 4.1.3.16, 4.1.3.42 | (fig|6666666.670881.peg.909 and fig|6666666.670881.peg.909) or fig|6666666.670881.peg.909 | -
rxn00332_c0pr: 2 oxoglutarate glyoxylate succinaldehydetransferase decarboxylating | 2-Hydroxy-3-oxoadipate + CO2 ⇌ 2-Oxoglutarate + Glyoxalate + H+ | c0pr | 2.2.1.5 | fig|6666666.670881.peg.1775 | -
rxn00691_c0pr: 10-Formyltetrahydrofolate amidohydrolase | H2O + 10-Formyltetrahydrofolate → Formate + H+ + Tetrahydrofolate | c0pr | 3.5.1.10 | fig|6666666.670881.peg.494 | -
rxn00908_c0pr: glycine synthase | NAD + Glycine + Tetrahydrofolate ⇌ NADH + CO2 + NH3 + 5-10-Methylenetetrahydrofolate | c0pr | 1.4.4.2, 1.8.1.4, 2.1.2.10 | fig|6666666.670881.peg.2154 | -
rxn00980_c0pr: 2-Phosphoglycolate phosphohydrolase | 2-Phosphoglycolate + H2O → Glycolate + Phosphate | c0pr | 3.1.3.18 | fig|6666666.670881.peg.1442 | -